Transport, Outer Membrane in Escherichia coli str. K-12 substr. MG1655
Subsystem of iJO1366 (dn8-bit/Muacc), a genome-scale metabolic model of Escherichia coli str. K-12 substr. MG1655. It holds 46 reactions and 24 genes.

- Deoxycytidine [extracellular] ⇌ Deoxycytidine [periplasm]. deoxycytidine transport via diffusion (extracellular to periplasm), encoded by tsx.
- coprogen [extracellular] + H+ [periplasm] → coprogen [periplasm] + H+ [cytoplasm]. Coprogen transport via ton system (extracellular), encoded by fhuE and ((tonB and exbD) and exbB).
- octadecenoate (n-C18:1) [extracellular] → octadecenoate (n-C18:1) [periplasm]. Octadecenoate (n-C18:1) transport via facilitated irreversible diffusion (extracellular to periplasm), encoded by fadL.
- Chloramphenicol [periplasm] + H+ [periplasm] → H+ [cytoplasm] + Chloramphenicol [extracellular]. Chloramphenicol transport via TolC system, encoded by ((acrA and acrB) and tolC) or ((acrA and acrD) and tolC).
- doxorubicin [periplasm] + H+ [periplasm] → H+ [cytoplasm] + doxorubicin [extracellular]. Doxorubicin transport via TolC system, encoded by ((acrA and acrB) and tolC) or ((acrA and acrD) and tolC).
- Adenosylcobalamin [extracellular] + H+ [periplasm] → H+ [cytoplasm] + Adenosylcobalamin [periplasm]. Adenosylcobalimin transport via ton system (extermal), encoded by btuB and ((tonB and exbD) and exbB).
- Uridine [extracellular] ⇌ Uridine [periplasm]. uridine transport via diffusion (extracellular to periplasm), encoded by tsx.
- Maltopentaose [extracellular] → Maltopentaose [periplasm]. maltopentaoseMaltotriose transport via diffusion (extracellular to periplasm) irreversible, encoded by lamB.
- Cob(I)alamin [extracellular] + H+ [periplasm] → H+ [cytoplasm] + Cob(I)alamin [periplasm]. Cob(1)alamin transport via ton system (extermal), encoded by btuB and ((tonB and exbD) and exbB).
- Dodecanoate (n-C12:0) [extracellular] → Dodecanoate (n-C12:0) [periplasm]. Fatty acid (dodecanoate) transport via facilitated irreversible diffusion (extracellular to periplasm), encoded by fadL.
- Hexadecenoate (n-C16:1) [extracellular] → Hexadecenoate (n-C16:1) [periplasm]. Hexadecenoate transport via facilitated irreversible diffusion (extracellular to periplasm), encoded by fadL.
- Maltohexaose [extracellular] → Maltohexaose [periplasm]. maltohexaose transport via diffusion (extracellular to periplasm) irreversible, encoded by lamB.
- D-Glucose [extracellular] → D-Glucose [periplasm]. D-glucose transport via diffusion (extracellular to periplasm) irreversible, encoded by lamB.
- ferric 2,3-dihydroxybenzoylserine [extracellular] + H+ [periplasm] → H+ [cytoplasm] + ferric 2,3-dihydroxybenzoylserine [periplasm]. ferric 2,3-dihydroxybenzoylserine transport via ton system (extracellular), encoded by (fiu and ((tonB and exbD) and exbB)) or (cirA and ((tonB and exbD) and exbB)).
- H+ [periplasm] + fusidic acid [periplasm] → H+ [cytoplasm] + fusidic acid [extracellular]. Fusidic acid transport via TolC system, encoded by ((acrA and acrB) and tolC) or ((acrA and acrD) and tolC).
- tetradecanoate (n-C14:0) [extracellular] → tetradecanoate (n-C14:0) [periplasm]. Tetradecanoate transport via facilitated irreversible diffusion (extracellular to periplasm), encoded by fadL.
- Maltotetraose [extracellular] → Maltotetraose [periplasm]. maltotetraoseMaltotriose transport via diffusion (extracellular to periplasm) irreversible, encoded by lamB.
- Cobinamide [extracellular] + H+ [periplasm] → H+ [cytoplasm] + Cobinamide [periplasm]. Cobinamide transport via ton system (extermal), encoded by btuB and ((tonB and exbD) and exbB).
- Aerobactin [extracellular] + H+ [periplasm] → H+ [cytoplasm] + Aerobactin [periplasm]. aerobactin transport via ton system (extracellular), no gene assigned.
- ferroxamine [extracellular] + H+ [periplasm] → H+ [cytoplasm] + ferroxamine [periplasm]. ferroxamine transport via ton system (extracellular), encoded by fhuA and ((tonB and exbD) and exbB).
- Fe(III)dicitrate [extracellular] + H+ [periplasm] → Fe(III)dicitrate [periplasm] + H+ [cytoplasm]. ferric-dicitrate transport via ton system (extracellular), encoded by fecA and ((tonB and exbD) and exbB).
- Hexadecanoate (n-C16:0) [extracellular] → Hexadecanoate (n-C16:0) [periplasm]. Hexadecanoate transport via facilitated irreversible diffusion (extracellular to periplasm), encoded by fadL.
- myo-Inositol hexakisphosphate [extracellular] → myo-Inositol hexakisphosphate [periplasm]. myo-inositol phosphate transport via diffusion (extracellular to periplasm), no gene assigned.
- H+ [periplasm] + Fe-enterobactin [extracellular] → H+ [cytoplasm] + Fe-enterobactin [periplasm]. Fe-enterobactin transport via ton system (extracellular), encoded by fepA and ((tonB and exbD) and exbB).
- Deoxyuridine [extracellular] ⇌ Deoxyuridine [periplasm]. deoxyuridine transport via diffusion (extracellular to periplasm), encoded by tsx.
- minocycline [periplasm] + H+ [periplasm] → H+ [cytoplasm] + minocycline [extracellular]. Minocycline transport via TolC system, encoded by ((acrA and acrB) and tolC) or ((acrA and acrD) and tolC).
- Adenosine [extracellular] ⇌ Adenosine [periplasm]. adenosine transport via diffusion (extracellular to periplasm), encoded by tsx.
- Maltose [extracellular] → Maltose [periplasm]. maltoseMaltotriose transport via diffusion (extracellular to periplasm) irreversible, encoded by lamB.
- tetradecenoate (n-C14:1) [extracellular] → tetradecenoate (n-C14:1) [periplasm]. Tetradecenoate transport via facilitated irreversible diffusion (extracellular to periplasm), encoded by fadL.
- Maltotriose [extracellular] → Maltotriose [periplasm]. Maltotriose transport via diffusion (extracellular to periplasm) irreversible, encoded by lamB.
- N-Acetylneuraminate [extracellular] ⇌ N-Acetylneuraminate [periplasm]. N-acetylneuraminate transport via diffusion (extracellular to periplasm), encoded by (nanC or ompF) or ompC.
- octadecanoate (n-C18:0) [extracellular] → octadecanoate (n-C18:0) [periplasm]. Octadecanoate transport via facilitated irreversible diffusion (extracellular to periplasm), encoded by fadL.
- Ferrichrome [extracellular] + H+ [periplasm] → H+ [cytoplasm] + Ferrichrome [periplasm]. ferrichrome transport via ton system (extracellular), encoded by fhuA and ((tonB and exbD) and exbB).
- Deoxyadenosine [extracellular] ⇌ Deoxyadenosine [periplasm]. deoxyadenosine transport via diffusion (extracellular to periplasm), encoded by tsx.
- H+ [extracellular] + Cu+ [cytoplasm] → H+ [cytoplasm] + Cu+ [extracellular]. copper transport out via proton antiport, encoded by ((cusC and cusF) and cusB) and cusA.
- H+ [periplasm] + aerobactin minus Fe3 [periplasm] → H+ [cytoplasm] + aerobactin minus Fe3 [extracellular]. aerobactin secretion (to extracellular), no gene assigned.
- Fe(III)hydroxamate [extracellular] + H+ [periplasm] → H+ [cytoplasm] + Fe(III)hydroxamate [periplasm]. Fe(III)hydroxamine transport via ton system (extracellular), encoded by fhuA and ((tonB and exbD) and exbB).
- tetracycline [periplasm] + H+ [periplasm] → H+ [cytoplasm] + tetracycline [extracellular]. Tetracycline transport via TolC system, encoded by ((acrA and acrB) and tolC) or ((acrA and acrD) and tolC).
- Protoheme [periplasm] → Protoheme [extracellular]. protoheme transport irreversible out via diffusion (periplasm to extracellular), no gene assigned.
- 1,4-alpha-D-glucan [extracellular] → 1,4-alpha-D-glucan [periplasm]. 1,4-alpha-D-glucan transport via diffusion (extracellular to periplasm) irreversible (EC 2.4.1.161), encoded by lamB.
- Inosine [extracellular] ⇌ Inosine [periplasm]. inosine transport via diffusion (extracellular to periplasm), encoded by tsx.
- Guanine [extracellular] ⇌ Guanine [periplasm]. Guanine transport via diffusion (extracellular to periplasm), encoded by tsx.
- rifampin [periplasm] + H+ [periplasm] → H+ [cytoplasm] + rifampin [extracellular]. Rifampin transport via TolC system, encoded by ((acrA and acrB) and tolC) or ((acrA and acrD) and tolC).
- rifampin [extracellular] ⇌ rifampin [periplasm]. Rifampin transport via diffusion (extracellular to periplasm), spontaneous (no gene).
- novobiocin [periplasm] + H+ [periplasm] → novobiocin [extracellular] + H+ [cytoplasm]. Novobiocin transport via TolC system, encoded by ((acrA and acrB) and tolC) or ((acrA and acrD) and tolC).
- novobiocin [extracellular] ⇌ novobiocin [periplasm]. Novobiocin transport via diffusion (extracellular to periplasm), spontaneous (no gene).

Genes: tsx, fhuE, tonB, exbD, exbB, fadL, acrA, acrB, tolC, acrD, btuB, lamB, fiu, cirA, fhuA, fecA, fepA, nanC, ompF, ompC, cusC, cusF, cusB, cusA